stearate biosynthesis I (animals and fungi) in Ectocarpus
Subsystem of 16bestgem Ectocarpus sp6 SP, a genome-scale metabolic model of Ectocarpus. It holds 4 reactions and 24 genes.

1. 3-hydroxystearoyl-dehydratase
   (3R)-3-hydroxyoctadecanoyl-CoA => (2E)-octadec-2-enoyl-CoA + H2O  (cytosol)
   Genes: (Ecto_sp6_S_contig1_299_1) or (Ecto_sp6_S_contig261_8055_1 and Ecto_sp6_S_contig348_10279_1)

2. Palmitate:CoA ligase (AMP-forming)
   palmitate + CoA + ATP => palmitoyl-CoA + diphosphate + AMP  (cytosol)
   Genes: (Ecto_sp6_S_contig27_8135_1) or (Ecto_sp6_S_contig22_6790_1) or (Ecto_sp6_S_contig5_13265_1) or (Ecto_sp6_S_contig35_10490_1) or (Ecto_sp6_S_contig49_12998_1) or (Ecto_sp6_S_contig19_5563_1) or (Ecto_sp6_S_contig46_12697_1) or (Ecto_sp6_S_contig5_13269_1) or (Ecto_sp6_S_contig5_13268_1 and Ecto_sp6_S_contig5_13265_1 and Ecto_sp6_S_contig5_13269_1) or (Ecto_sp6_S_contig7_16180_1) or (Ecto_sp6_S_contig5_13268_1) or (Ecto_sp6_S_contig128_2542_1) or (Ecto_sp6_S_contig29_8551_1) or (Ecto_sp6_S_contig5_13265_1 and Ecto_sp6_S_contig5_13269_1)

3. rxn07572
   malonyl-CoA + palmitoyl-CoA + H+ => 3-oxooctadecanoyl-CoA + CO2 + CoA  (cytosol)
   Genes: (Ecto_sp6_S_contig8_16982_1) or (Ecto_sp6_S_contig7_16107_1) or (Ecto_sp6_S_contig86_17749_1) or (Ecto_sp6_S_contig160_4620_1) or (Ecto_sp6_S_contig125_2408_1) or (Ecto_sp6_S_contig64_15270_1 and Ecto_sp6_S_contig302_9310_1)

4. fatty-acid-CoA thioesterase (octadecanoate)
   stearoyl-CoA + H2O => H+ + stearate + CoA  (cytosol)
   Genes: (Ecto_sp6_S_contig3_8827_1) or (Ecto_sp6_S_contig39_11094_1)